One subsystem of SRR9220420.asm1 (Gibbons-Lab/2021_microbiome_course_data), a genome-scale metabolic model of an organism or community that the file does not name: 10 reactions and 3 genes.
The model file names no subsystems; reactions are grouped by the subsystem or pathway that their identifiers have in BiGG, VMH, KEGG or MetaCyc, so a group may be only a fragment of its pathway.

- H+ + 2 NADPH + 2 4 6 Trinitrotoluene => 4 Hydroxylamino 2 6 dinitrotoluene + H2O + 2 NADP+ in the cytosol. TNT nitroreductase 4 Hydroxylamino 2 6 dinitrotoluene, encoded by k141_41_32 or k141_48_56 or k141_70_81.
- 4 Hydroxylamino 2 6 dinitrotoluene + 2 4 6 trinitrotoluene Meisenheimer dihydride complex => N N bis 3 5 dinitrotolyl amine + H2O + Nitrite in the cytosol. 2 4 6 dinitrotoluene meisenheimer dihydrideTNT derived hydroxylamines condensation, spontaneous (no gene).
- N N bis 3 5 dinitrotolyl amine [cytosol] + H+ [periplasm] => N N bis 3 5 dinitrotolyl amine [extracellular space] + H+ [cytosol]. N N bis 3 5 dinitrotolyl  amine extrusion pump, no gene assigned.
- H+ + 2 NADH + 2 4 6 Trinitrotoluene => 4 Hydroxylamino 2 6 dinitrotoluene + H2O + 2 NAD+ in the cytosol. TNT nitroreductase 4 Hydroxylamino 2 6 dinitrotoluene, encoded by k141_41_32.
- H+ + 2 NADPH + 2 4 6 Trinitrotoluene => 2 Hydroxylamino 4 6 dinitrotoluene + H2O + 2 NADP+ in the cytosol. TNT nitroreductase 2 Hydroxylamino 4 6 dinitrotoluene, encoded by k141_41_32 or k141_70_81.
- 2 Hydroxylamino 4 6 dinitrotoluene + 2 4 6 trinitrotoluene Meisenheimer dihydride complex => N 2 methyl 3 5 dinitrophenyl 4 methyl 3 5 dinitroaniline + H2O + Nitrite in the cytosol. 2 4 6 dinitrotoluene meisenheimer dihydrideTNT derived hydroxylamines condensation, spontaneous (no gene).
- N 2 methyl 3 5 dinitrophenyl 4 methyl 3 5 dinitroaniline [cytosol] + H+ [periplasm] => N 2 methyl 3 5 dinitrophenyl 4 methyl 3 5 dinitroaniline [extracellular space] + H+ [cytosol]. N  2 methyl 3 5 dinitrophenyl  4 methyl 3 5 dinitroaniline extrusion pump, no gene assigned.
- H+ + 2 NADH + 2 4 6 Trinitrotoluene => 2 Hydroxylamino 4 6 dinitrotoluene + H2O + 2 NAD+ in the cytosol. TNT nitroreductase 2 Hydroxylamino 4 6 dinitrotoluene, encoded by k141_41_32.
- H+ + NADPH + 2 2 4 6 Trinitrotoluene => NADP+ + 2 2 4 6 Trinitrotoluene Meisenheimer monohydride complex in the cytosol. TNT nitroreductase Meisenheimer monohydride complex forming, no gene assigned.
- H+ + NADPH + 2 2 4 6 Trinitrotoluene Meisenheimer monohydride complex => NADP+ + 2 2 4 6 trinitrotoluene Meisenheimer dihydride complex in the cytosol. TNT nitroreductase Meisenheimer dihydride complex forming, no gene assigned.

Subsystem: Xenobiotic tolerance